iLB1027_lipid (pwendering/respiration_modelling): Phosphoglycerolipid metabolism (part 3 of 8)
Organism: an organism or community that the file does not name
628 reactions and 32 genes.

157. 1-Octadecanoyl-sn-glycerol-3-phosphate O-acyltransferase (C22:6(4Z,7Z,10Z,13Z,16Z,19Z)) (CoA Substrate) (AGPATCOA_STC_DHA_c), EC 2.3.1.51
   (4Z,7Z,10Z,13Z,16Z,19Z)-docosahexaenoyl-CoA + 1-Octadecanoyl-sn-glycerol-3-phosphate → CoA + 1-octadecanoyl-2-4,7,10,13,16,19-docosahexaenoyl-sn-glycerol-3-phosphate  (cytoplasm)
   Genes: (302778) or (302917)
   KEGG R02241
   Note: Based on homology. Adds a acyl-CoA from the cytosolic CoA pool to the sn-2 position of a 1-acyl-sn-glycerol-3-phosphate molecule. CoA pool was determined from Supp figure 2 of 10.1016/j.ymben.2013.12.003. 302917 has homology to Thaps3_264297 and is well characterized in DOI 10.1073/pnas.1309299110. It is down regulated during stress induced lipid accumulation. Has lipase, phospholipase and LPAAT activity.

158. Phosphatidate phosphatase (18:0/22:6(4Z,7Z,10Z,13Z,16Z,19Z)) (PAPA_STC_DHA_c), EC 3.1.3.4
   H2O + 1-octadecanoyl-2-4,7,10,13,16,19-docosahexaenoyl-sn-glycerol-3-phosphate → Phosphate + 1,2-Diacyl-sn-glycerol(18:0/22:6(4Z,7Z,10Z,13Z,16Z,19Z))  (cytoplasm)
   Genes: (309510) or (302974) or (311170)
   KEGG R02239
   Note: Based on homology. Genes not characterized. Homology to Arabidopsis and human PAP2/Lipin

159. CDP-choline: diacylglycerol choline phosphotransferase (18:0/22:6(4Z,7Z,10Z,13Z,16Z,19Z)) (CHOPT_STC_DHA_c), EC 2.7.8.2
   CDP-choline + 1,2-Diacyl-sn-glycerol(18:0/22:6(4Z,7Z,10Z,13Z,16Z,19Z)) → H+ + CMP + Phosphatidylcholine(18:0/22:6(4Z,7Z,10Z,13Z,16Z,19Z))  (cytoplasm)
   Genes: (302316) or (303599)
   KEGG R01321
   Note: Based on homology. Genes not characterized. One of the genes is probably more specific for CDP-choline and one for CDP-ethanolamine. Some general info: DOI: 10.1002/iub.337

160. Diacylglycerol kinase(18:0/22:6(4Z,7Z,10Z,13Z,16Z,19Z)) (DAGK_STC_DHA_c), EC 2.7.1.107
   ATP + 1,2-Diacyl-sn-glycerol(18:0/22:6(4Z,7Z,10Z,13Z,16Z,19Z)) → H+ + ADP + 1-octadecanoyl-2-4,7,10,13,16,19-docosahexaenoyl-sn-glycerol-3-phosphate  (cytoplasm)
   Genes: 306525
   KEGG R02240
   Note: Based on homology.

161. CDP-ethanolamine: diacylglycerol ethanolamine phosphotransferase (18:0/22:6(4Z,7Z,10Z,13Z,16Z,19Z)) (ETHAPT_STC_DHA_c), EC 2.7.8.1
   CDP-ethanolamine + 1,2-Diacyl-sn-glycerol(18:0/22:6(4Z,7Z,10Z,13Z,16Z,19Z)) → H+ + CMP + Phosphatidylethanolamine(18:0/22:6(4Z,7Z,10Z,13Z,16Z,19Z))  (cytoplasm)
   Genes: (302316) or (303599)
   KEGG R02057
   Note: Based on homology. Genes not characterized. One of the genes is probably more specific for CDP-choline and one for CDP-ethanolamine. Some general info: DOI: 10.1002/iub.337

162. glycerol-3-phosphate: acyl-coa acyltransferase C18:1(9Z) (G3PAT1819Z_c), EC 2.3.1.15
   (9Z)-octadecenoyl-CoA + Glycerol 3-phosphate → CoA + 1-9-Octadecenoyl-sn-glycerol-3-phosphate  (cytoplasm)
   Genes: 300348
   KEGG R00851
   Note: Based on homology. First committed step in cytosolic FA synthesis. CoA pool was determined from Supp figure 2 of 10.1016/j.ymben.2013.12.003 excluding CoAs not found in published lipid analysis.

163. 1-9-Octadecenoyl-sn-glycerol-3-phosphate O-acyltransferase (C14:0) (CoA Substrate) (AGPATCOA_OLE_MYRS_c), EC 2.3.1.51
   Tetradecanoyl-CoA (C14:0) + 1-9-Octadecenoyl-sn-glycerol-3-phosphate → CoA + 1-9-octadecenoyl-2-tetradecanoyl-sn-glycerol-3-phosphate  (cytoplasm)
   Genes: (302778) or (302917)
   KEGG R02241
   Note: Based on homology. Adds a acyl-CoA from the cytosolic CoA pool to the sn-2 position of a 1-acyl-sn-glycerol-3-phosphate molecule. CoA pool was determined from Supp figure 2 of 10.1016/j.ymben.2013.12.003. 302917 has homology to Thaps3_264297 and is well characterized in DOI 10.1073/pnas.1309299110. It is down regulated during stress induced lipid accumulation. Has lipase, phospholipase and LPAAT activity.

164. Phosphatidate phosphatase (18:1(9Z)/14:0) (PAPA_OLE_MYRS_c), EC 3.1.3.4
   H2O + 1-9-octadecenoyl-2-tetradecanoyl-sn-glycerol-3-phosphate → Phosphate + 1,2-Diacyl-sn-glycerol(18:1(9Z)/14:0)  (cytoplasm)
   Genes: (309510) or (302974) or (311170)
   KEGG R02239
   Note: Based on homology. Genes not characterized. Homology to Arabidopsis and human PAP2/Lipin

165. CDP-choline: diacylglycerol choline phosphotransferase (18:1(9Z)/14:0) (CHOPT_OLE_MYRS_c), EC 2.7.8.2
   CDP-choline + 1,2-Diacyl-sn-glycerol(18:1(9Z)/14:0) → H+ + CMP + Phosphatidylcholine(18:1(9Z)/14:0)  (cytoplasm)
   Genes: (302316) or (303599)
   KEGG R01321
   Note: Based on homology. Genes not characterized. One of the genes is probably more specific for CDP-choline and one for CDP-ethanolamine. Some general info: DOI: 10.1002/iub.337

166. Diacylglycerol kinase(18:1(9Z)/14:0) (DAGK_OLE_MYRS_c), EC 2.7.1.107
   ATP + 1,2-Diacyl-sn-glycerol(18:1(9Z)/14:0) → H+ + ADP + 1-9-octadecenoyl-2-tetradecanoyl-sn-glycerol-3-phosphate  (cytoplasm)
   Genes: 306525
   KEGG R02240
   Note: Based on homology.

167. CDP-ethanolamine: diacylglycerol ethanolamine phosphotransferase (18:1(9Z)/14:0) (ETHAPT_OLE_MYRS_c), EC 2.7.8.1
   CDP-ethanolamine + 1,2-Diacyl-sn-glycerol(18:1(9Z)/14:0) → H+ + CMP + Phosphatidylethanolamine(18:1(9Z)/14:0)  (cytoplasm)
   Genes: (302316) or (303599)
   KEGG R02057
   Note: Based on homology. Genes not characterized. One of the genes is probably more specific for CDP-choline and one for CDP-ethanolamine. Some general info: DOI: 10.1002/iub.337

168. 1-9-Octadecenoyl-sn-glycerol-3-phosphate O-acyltransferase (C16:0) (CoA Substrate) (AGPATCOA_OLE_PALM_c), EC 2.3.1.51
   Palmitoyl-CoA (C16:0) + 1-9-Octadecenoyl-sn-glycerol-3-phosphate → CoA + 1-9-octadecenoyl-2-hexadecanoyl-sn-glycerol-3-phosphate  (cytoplasm)
   Genes: (302778) or (302917)
   KEGG R02241
   Note: Based on homology. Adds a acyl-CoA from the cytosolic CoA pool to the sn-2 position of a 1-acyl-sn-glycerol-3-phosphate molecule. CoA pool was determined from Supp figure 2 of 10.1016/j.ymben.2013.12.003. 302917 has homology to Thaps3_264297 and is well characterized in DOI 10.1073/pnas.1309299110. It is down regulated during stress induced lipid accumulation. Has lipase, phospholipase and LPAAT activity.

169. Phosphatidate phosphatase (18:1(9Z)/16:0) (PAPA_OLE_PALM_c), EC 3.1.3.4
   H2O + 1-9-octadecenoyl-2-hexadecanoyl-sn-glycerol-3-phosphate → Phosphate + 1,2-Diacyl-sn-glycerol(18:1(9Z)/16:0)  (cytoplasm)
   Genes: (309510) or (302974) or (311170)
   KEGG R02239
   Note: Based on homology. Genes not characterized. Homology to Arabidopsis and human PAP2/Lipin

170. CDP-choline: diacylglycerol choline phosphotransferase (18:1(9Z)/16:0) (CHOPT_OLE_PALM_c), EC 2.7.8.2
   CDP-choline + 1,2-Diacyl-sn-glycerol(18:1(9Z)/16:0) → H+ + CMP + Phosphatidylcholine(18:1(9Z)/16:0)  (cytoplasm)
   Genes: (302316) or (303599)
   KEGG R01321
   Note: Based on homology. Genes not characterized. One of the genes is probably more specific for CDP-choline and one for CDP-ethanolamine. Some general info: DOI: 10.1002/iub.337

171. Diacylglycerol kinase(18:1(9Z)/16:0) (DAGK_OLE_PALM_c), EC 2.7.1.107
   ATP + 1,2-Diacyl-sn-glycerol(18:1(9Z)/16:0) → H+ + ADP + 1-9-octadecenoyl-2-hexadecanoyl-sn-glycerol-3-phosphate  (cytoplasm)
   Genes: 306525
   KEGG R02240
   Note: Based on homology.

172. CDP-ethanolamine: diacylglycerol ethanolamine phosphotransferase (18:1(9Z)/16:0) (ETHAPT_OLE_PALM_c), EC 2.7.8.1
   CDP-ethanolamine + 1,2-Diacyl-sn-glycerol(18:1(9Z)/16:0) → H+ + CMP + Phosphatidylethanolamine(18:1(9Z)/16:0)  (cytoplasm)
   Genes: (302316) or (303599)
   KEGG R02057
   Note: Based on homology. Genes not characterized. One of the genes is probably more specific for CDP-choline and one for CDP-ethanolamine. Some general info: DOI: 10.1002/iub.337

173. 1-9-Octadecenoyl-sn-glycerol-3-phosphate O-acyltransferase (C16:1(9Z)) (CoA Substrate) (AGPATCOA_OLE_HDE_c), EC 2.3.1.51
   (9Z)-hexadecenoyl-CoA + 1-9-Octadecenoyl-sn-glycerol-3-phosphate → CoA + 1-9-octadecenoyl-2-9-hexadecenoyl-sn-glycerol-3-phosphate  (cytoplasm)
   Genes: (302778) or (302917)
   KEGG R02241
   Note: Based on homology. Adds a acyl-CoA from the cytosolic CoA pool to the sn-2 position of a 1-acyl-sn-glycerol-3-phosphate molecule. CoA pool was determined from Supp figure 2 of 10.1016/j.ymben.2013.12.003. 302917 has homology to Thaps3_264297 and is well characterized in DOI 10.1073/pnas.1309299110. It is down regulated during stress induced lipid accumulation. Has lipase, phospholipase and LPAAT activity.

174. Phosphatidate phosphatase (18:1(9Z)/16:1(9Z)) (PAPA_OLE_HDE_c), EC 3.1.3.4
   H2O + 1-9-octadecenoyl-2-9-hexadecenoyl-sn-glycerol-3-phosphate → Phosphate + 1,2-Diacyl-sn-glycerol(18:1(9Z)/16:1(9Z))  (cytoplasm)
   Genes: (309510) or (302974) or (311170)
   KEGG R02239
   Note: Based on homology. Genes not characterized. Homology to Arabidopsis and human PAP2/Lipin

175. CDP-choline: diacylglycerol choline phosphotransferase (18:1(9Z)/16:1(9Z)) (CHOPT_OLE_HDE_c), EC 2.7.8.2
   CDP-choline + 1,2-Diacyl-sn-glycerol(18:1(9Z)/16:1(9Z)) → H+ + CMP + Phosphatidylcholine(18:1(9Z)/16:1(9Z))  (cytoplasm)
   Genes: (302316) or (303599)
   KEGG R01321
   Note: Based on homology. Genes not characterized. One of the genes is probably more specific for CDP-choline and one for CDP-ethanolamine. Some general info: DOI: 10.1002/iub.337

176. Diacylglycerol kinase(18:1(9Z)/16:1(9Z)) (DAGK_OLE_HDE_c), EC 2.7.1.107
   ATP + 1,2-Diacyl-sn-glycerol(18:1(9Z)/16:1(9Z)) → H+ + ADP + 1-9-octadecenoyl-2-9-hexadecenoyl-sn-glycerol-3-phosphate  (cytoplasm)
   Genes: 306525
   KEGG R02240
   Note: Based on homology.

177. CDP-ethanolamine: diacylglycerol ethanolamine phosphotransferase (18:1(9Z)/16:1(9Z)) (ETHAPT_OLE_HDE_c), EC 2.7.8.1
   CDP-ethanolamine + 1,2-Diacyl-sn-glycerol(18:1(9Z)/16:1(9Z)) → H+ + CMP + Phosphatidylethanolamine(18:1(9Z)/16:1(9Z))  (cytoplasm)
   Genes: (302316) or (303599)
   KEGG R02057
   Note: Based on homology. Genes not characterized. One of the genes is probably more specific for CDP-choline and one for CDP-ethanolamine. Some general info: DOI: 10.1002/iub.337

178. 1-9-Octadecenoyl-sn-glycerol-3-phosphate O-acyltransferase (C18:0) (CoA Substrate) (AGPATCOA_OLE_STC_c), EC 2.3.1.51
   Octadecanoyl-CoA + 1-9-Octadecenoyl-sn-glycerol-3-phosphate → CoA + 1-9-octadecenoyl-2-octadecanoyl-sn-glycerol-3-phosphate  (cytoplasm)
   Genes: (302778) or (302917)
   KEGG R02241
   Note: Based on homology. Adds a acyl-CoA from the cytosolic CoA pool to the sn-2 position of a 1-acyl-sn-glycerol-3-phosphate molecule. CoA pool was determined from Supp figure 2 of 10.1016/j.ymben.2013.12.003. 302917 has homology to Thaps3_264297 and is well characterized in DOI 10.1073/pnas.1309299110. It is down regulated during stress induced lipid accumulation. Has lipase, phospholipase and LPAAT activity.

179. Phosphatidate phosphatase (18:1(9Z)/18:0) (PAPA_OLE_STC_c), EC 3.1.3.4
   H2O + 1-9-octadecenoyl-2-octadecanoyl-sn-glycerol-3-phosphate → Phosphate + 1,2-Diacyl-sn-glycerol(18:1(9Z)/18:0)  (cytoplasm)
   Genes: (309510) or (302974) or (311170)
   KEGG R02239
   Note: Based on homology. Genes not characterized. Homology to Arabidopsis and human PAP2/Lipin

180. CDP-choline: diacylglycerol choline phosphotransferase (18:1(9Z)/18:0) (CHOPT_OLE_STC_c), EC 2.7.8.2
   CDP-choline + 1,2-Diacyl-sn-glycerol(18:1(9Z)/18:0) → H+ + CMP + Phosphatidylcholine(18:1(9Z)/18:0)  (cytoplasm)
   Genes: (302316) or (303599)
   KEGG R01321
   Note: Based on homology. Genes not characterized. One of the genes is probably more specific for CDP-choline and one for CDP-ethanolamine. Some general info: DOI: 10.1002/iub.337

181. Diacylglycerol kinase(18:1(9Z)/18:0) (DAGK_OLE_STC_c), EC 2.7.1.107
   ATP + 1,2-Diacyl-sn-glycerol(18:1(9Z)/18:0) → H+ + ADP + 1-9-octadecenoyl-2-octadecanoyl-sn-glycerol-3-phosphate  (cytoplasm)
   Genes: 306525
   KEGG R02240
   Note: Based on homology.

182. CDP-ethanolamine: diacylglycerol ethanolamine phosphotransferase (18:1(9Z)/18:0) (ETHAPT_OLE_STC_c), EC 2.7.8.1
   CDP-ethanolamine + 1,2-Diacyl-sn-glycerol(18:1(9Z)/18:0) → H+ + CMP + Phosphatidylethanolamine(18:1(9Z)/18:0)  (cytoplasm)
   Genes: (302316) or (303599)
   KEGG R02057
   Note: Based on homology. Genes not characterized. One of the genes is probably more specific for CDP-choline and one for CDP-ethanolamine. Some general info: DOI: 10.1002/iub.337

183. 1-9-Octadecenoyl-sn-glycerol-3-phosphate O-acyltransferase (C18:1(9Z)) (CoA Substrate) (AGPATCOA_OLE_OLE_c), EC 2.3.1.51
   (9Z)-octadecenoyl-CoA + 1-9-Octadecenoyl-sn-glycerol-3-phosphate → CoA + 1-9-octadecenoyl-2-9-octadecenoyl-sn-glycerol-3-phosphate  (cytoplasm)
   Genes: (302778) or (302917)
   KEGG R02241
   Note: Based on homology. Adds a acyl-CoA from the cytosolic CoA pool to the sn-2 position of a 1-acyl-sn-glycerol-3-phosphate molecule. CoA pool was determined from Supp figure 2 of 10.1016/j.ymben.2013.12.003. 302917 has homology to Thaps3_264297 and is well characterized in DOI 10.1073/pnas.1309299110. It is down regulated during stress induced lipid accumulation. Has lipase, phospholipase and LPAAT activity.

184. Phosphatidate phosphatase (18:1(9Z)/18:1(9Z)) (PAPA_OLE_OLE_c), EC 3.1.3.4
   H2O + 1-9-octadecenoyl-2-9-octadecenoyl-sn-glycerol-3-phosphate → Phosphate + 1,2-Diacyl-sn-glycerol(18:1(9Z)/18:1(9Z))  (cytoplasm)
   Genes: (309510) or (302974) or (311170)
   KEGG R02239
   Note: Based on homology. Genes not characterized. Homology to Arabidopsis and human PAP2/Lipin

185. CDP-choline: diacylglycerol choline phosphotransferase (18:1(9Z)/18:1(9Z)) (CHOPT_OLE_OLE_c), EC 2.7.8.2
   CDP-choline + 1,2-Diacyl-sn-glycerol(18:1(9Z)/18:1(9Z)) → H+ + CMP + Phosphatidylcholine(18:1(9Z)/18:1(9Z))  (cytoplasm)
   Genes: (302316) or (303599)
   KEGG R01321
   Note: Based on homology. Genes not characterized. One of the genes is probably more specific for CDP-choline and one for CDP-ethanolamine. Some general info: DOI: 10.1002/iub.337

186. Diacylglycerol kinase(18:1(9Z)/18:1(9Z)) (DAGK_OLE_OLE_c), EC 2.7.1.107
   ATP + 1,2-Diacyl-sn-glycerol(18:1(9Z)/18:1(9Z)) → H+ + ADP + 1-9-octadecenoyl-2-9-octadecenoyl-sn-glycerol-3-phosphate  (cytoplasm)
   Genes: 306525
   KEGG R02240
   Note: Based on homology.

187. CDP-ethanolamine: diacylglycerol ethanolamine phosphotransferase (18:1(9Z)/18:1(9Z)) (ETHAPT_OLE_OLE_c), EC 2.7.8.1
   CDP-ethanolamine + 1,2-Diacyl-sn-glycerol(18:1(9Z)/18:1(9Z)) → H+ + CMP + Phosphatidylethanolamine(18:1(9Z)/18:1(9Z))  (cytoplasm)
   Genes: (302316) or (303599)
   KEGG R02057
   Note: Based on homology. Genes not characterized. One of the genes is probably more specific for CDP-choline and one for CDP-ethanolamine. Some general info: DOI: 10.1002/iub.337

188. 1-9-Octadecenoyl-sn-glycerol-3-phosphate O-acyltransferase (C20:5(5Z,8Z,11Z,14Z,17Z)) (CoA Substrate) (AGPATCOA_OLE_EPA_c), EC 2.3.1.51
   (5Z,8Z,11Z,14Z,17Z)-eicosapentaenoyl-CoA + 1-9-Octadecenoyl-sn-glycerol-3-phosphate → CoA + 1-9-octadecenoyl-2-5,8,11,14,17-eicosapentaenoyl-sn-glycerol-3-phosphate  (cytoplasm)
   Genes: (302778) or (302917)
   KEGG R02241
   Note: Based on homology. Adds a acyl-CoA from the cytosolic CoA pool to the sn-2 position of a 1-acyl-sn-glycerol-3-phosphate molecule. CoA pool was determined from Supp figure 2 of 10.1016/j.ymben.2013.12.003. 302917 has homology to Thaps3_264297 and is well characterized in DOI 10.1073/pnas.1309299110. It is down regulated during stress induced lipid accumulation. Has lipase, phospholipase and LPAAT activity.

189. Phosphatidate phosphatase (18:1(9Z)/20:5(5Z,8Z,11Z,14Z,17Z)) (PAPA_OLE_EPA_c), EC 3.1.3.4
   H2O + 1-9-octadecenoyl-2-5,8,11,14,17-eicosapentaenoyl-sn-glycerol-3-phosphate → Phosphate + 1,2-Diacyl-sn-glycerol(18:1(9Z)/20:5(5Z,8Z,11Z,14Z,17Z))  (cytoplasm)
   Genes: (309510) or (302974) or (311170)
   KEGG R02239
   Note: Based on homology. Genes not characterized. Homology to Arabidopsis and human PAP2/Lipin

190. CDP-choline: diacylglycerol choline phosphotransferase (18:1(9Z)/20:5(5Z,8Z,11Z,14Z,17Z)) (CHOPT_OLE_EPA_c), EC 2.7.8.2
   CDP-choline + 1,2-Diacyl-sn-glycerol(18:1(9Z)/20:5(5Z,8Z,11Z,14Z,17Z)) → H+ + CMP + Phosphatidylcholine(18:1(9Z)/20:5(5Z,8Z,11Z,14Z,17Z))  (cytoplasm)
   Genes: (302316) or (303599)
   KEGG R01321
   Note: Based on homology. Genes not characterized. One of the genes is probably more specific for CDP-choline and one for CDP-ethanolamine. Some general info: DOI: 10.1002/iub.337

191. Diacylglycerol kinase(18:1(9Z)/20:5(5Z,8Z,11Z,14Z,17Z)) (DAGK_OLE_EPA_c), EC 2.7.1.107
   ATP + 1,2-Diacyl-sn-glycerol(18:1(9Z)/20:5(5Z,8Z,11Z,14Z,17Z)) → H+ + ADP + 1-9-octadecenoyl-2-5,8,11,14,17-eicosapentaenoyl-sn-glycerol-3-phosphate  (cytoplasm)
   Genes: 306525
   KEGG R02240
   Note: Based on homology.

192. CDP-ethanolamine: diacylglycerol ethanolamine phosphotransferase (18:1(9Z)/20:5(5Z,8Z,11Z,14Z,17Z)) (ETHAPT_OLE_EPA_c), EC 2.7.8.1
   CDP-ethanolamine + 1,2-Diacyl-sn-glycerol(18:1(9Z)/20:5(5Z,8Z,11Z,14Z,17Z)) → H+ + CMP + Phosphatidylethanolamine(18:1(9Z)/20:5(5Z,8Z,11Z,14Z,17Z))  (cytoplasm)
   Genes: (302316) or (303599)
   KEGG R02057
   Note: Based on homology. Genes not characterized. One of the genes is probably more specific for CDP-choline and one for CDP-ethanolamine. Some general info: DOI: 10.1002/iub.337

193. 1-9-Octadecenoyl-sn-glycerol-3-phosphate O-acyltransferase (C22:6(4Z,7Z,10Z,13Z,16Z,19Z)) (CoA Substrate) (AGPATCOA_OLE_DHA_c), EC 2.3.1.51
   (4Z,7Z,10Z,13Z,16Z,19Z)-docosahexaenoyl-CoA + 1-9-Octadecenoyl-sn-glycerol-3-phosphate → CoA + 1-9-octadecenoyl-2-4,7,10,13,16,19-docosahexaenoyl-sn-glycerol-3-phosphate  (cytoplasm)
   Genes: (302778) or (302917)
   KEGG R02241
   Note: Based on homology. Adds a acyl-CoA from the cytosolic CoA pool to the sn-2 position of a 1-acyl-sn-glycerol-3-phosphate molecule. CoA pool was determined from Supp figure 2 of 10.1016/j.ymben.2013.12.003. 302917 has homology to Thaps3_264297 and is well characterized in DOI 10.1073/pnas.1309299110. It is down regulated during stress induced lipid accumulation. Has lipase, phospholipase and LPAAT activity.

194. Phosphatidate phosphatase (18:1(9Z)/22:6(4Z,7Z,10Z,13Z,16Z,19Z)) (PAPA_OLE_DHA_c), EC 3.1.3.4
   H2O + 1-9-octadecenoyl-2-4,7,10,13,16,19-docosahexaenoyl-sn-glycerol-3-phosphate → Phosphate + 1,2-Diacyl-sn-glycerol(18:1(9Z)/22:6(4Z,7Z,10Z,13Z,16Z,19Z))  (cytoplasm)
   Genes: (309510) or (302974) or (311170)
   KEGG R02239
   Note: Based on homology. Genes not characterized. Homology to Arabidopsis and human PAP2/Lipin

195. CDP-choline: diacylglycerol choline phosphotransferase (18:1(9Z)/22:6(4Z,7Z,10Z,13Z,16Z,19Z)) (CHOPT_OLE_DHA_c), EC 2.7.8.2
   CDP-choline + 1,2-Diacyl-sn-glycerol(18:1(9Z)/22:6(4Z,7Z,10Z,13Z,16Z,19Z)) → H+ + CMP + Phosphatidylcholine(18:1(9Z)/22:6(4Z,7Z,10Z,13Z,16Z,19Z))  (cytoplasm)
   Genes: (302316) or (303599)
   KEGG R01321
   Note: Based on homology. Genes not characterized. One of the genes is probably more specific for CDP-choline and one for CDP-ethanolamine. Some general info: DOI: 10.1002/iub.337

196. Diacylglycerol kinase(18:1(9Z)/22:6(4Z,7Z,10Z,13Z,16Z,19Z)) (DAGK_OLE_DHA_c), EC 2.7.1.107
   ATP + 1,2-Diacyl-sn-glycerol(18:1(9Z)/22:6(4Z,7Z,10Z,13Z,16Z,19Z)) → H+ + ADP + 1-9-octadecenoyl-2-4,7,10,13,16,19-docosahexaenoyl-sn-glycerol-3-phosphate  (cytoplasm)
   Genes: 306525
   KEGG R02240
   Note: Based on homology.

197. CDP-ethanolamine: diacylglycerol ethanolamine phosphotransferase (18:1(9Z)/22:6(4Z,7Z,10Z,13Z,16Z,19Z)) (ETHAPT_OLE_DHA_c), EC 2.7.8.1
   CDP-ethanolamine + 1,2-Diacyl-sn-glycerol(18:1(9Z)/22:6(4Z,7Z,10Z,13Z,16Z,19Z)) → H+ + CMP + Phosphatidylethanolamine(18:1(9Z)/22:6(4Z,7Z,10Z,13Z,16Z,19Z))  (cytoplasm)
   Genes: (302316) or (303599)
   KEGG R02057
   Note: Based on homology. Genes not characterized. One of the genes is probably more specific for CDP-choline and one for CDP-ethanolamine. Some general info: DOI: 10.1002/iub.337

198. glycerol-3-phosphate: acyl-coa acyltransferase C20:5(5Z,8Z,11Z,14Z,17Z) (G3PAT2055Z8Z11Z14Z17Z_c), EC 2.3.1.15
   Glycerol 3-phosphate + (5Z,8Z,11Z,14Z,17Z)-eicosapentaenoyl-CoA → CoA + 1-(5Z,8Z,11Z,14Z,17Z)-Eicosapentaenoyl-sn-glycerol-3-phosphate  (cytoplasm)
   Genes: 300348
   KEGG R00851
   Note: Based on homology. First committed step in cytosolic FA synthesis. CoA pool was determined from Supp figure 2 of 10.1016/j.ymben.2013.12.003 excluding CoAs not found in published lipid analysis.

199. 1-5,8,11,14,17-Icosapentaenoyl-sn-glycerol-3-phosphate O-acyltransferase (C14:0) (CoA Substrate) (AGPATCOA_EPA_MYRS_c), EC 2.3.1.51
   Tetradecanoyl-CoA (C14:0) + 1-(5Z,8Z,11Z,14Z,17Z)-Eicosapentaenoyl-sn-glycerol-3-phosphate → CoA + 1-5,8,11,14,17-eicosapentaenoyl-2-tetradecanoyl-sn-glycerol-3-phosphate  (cytoplasm)
   Genes: (302778) or (302917)
   KEGG R02241
   Note: Based on homology. Adds a acyl-CoA from the cytosolic CoA pool to the sn-2 position of a 1-acyl-sn-glycerol-3-phosphate molecule. CoA pool was determined from Supp figure 2 of 10.1016/j.ymben.2013.12.003. 302917 has homology to Thaps3_264297 and is well characterized in DOI 10.1073/pnas.1309299110. It is down regulated during stress induced lipid accumulation. Has lipase, phospholipase and LPAAT activity.

200. Phosphatidate phosphatase (20:5(5Z,8Z,11Z,14Z,17Z)/14:0) (PAPA_EPA_MYRS_c), EC 3.1.3.4
   H2O + 1-5,8,11,14,17-eicosapentaenoyl-2-tetradecanoyl-sn-glycerol-3-phosphate → Phosphate + 1,2-Diacyl-sn-glycerol(20:5(5Z,8Z,11Z,14Z,17Z)/14:0)  (cytoplasm)
   Genes: (309510) or (302974) or (311170)
   KEGG R02239
   Note: Based on homology. Genes not characterized. Homology to Arabidopsis and human PAP2/Lipin

201. CDP-choline: diacylglycerol choline phosphotransferase (20:5(5Z,8Z,11Z,14Z,17Z)/14:0) (CHOPT_EPA_MYRS_c), EC 2.7.8.2
   CDP-choline + 1,2-Diacyl-sn-glycerol(20:5(5Z,8Z,11Z,14Z,17Z)/14:0) → H+ + CMP + Phosphatidylcholine(20:5(5Z,8Z,11Z,14Z,17Z)/14:0)  (cytoplasm)
   Genes: (302316) or (303599)
   KEGG R01321
   Note: Based on homology. Genes not characterized. One of the genes is probably more specific for CDP-choline and one for CDP-ethanolamine. Some general info: DOI: 10.1002/iub.337

202. Diacylglycerol kinase(20:5(5Z,8Z,11Z,14Z,17Z)/14:0) (DAGK_EPA_MYRS_c), EC 2.7.1.107
   ATP + 1,2-Diacyl-sn-glycerol(20:5(5Z,8Z,11Z,14Z,17Z)/14:0) → H+ + ADP + 1-5,8,11,14,17-eicosapentaenoyl-2-tetradecanoyl-sn-glycerol-3-phosphate  (cytoplasm)
   Genes: 306525
   KEGG R02240
   Note: Based on homology.

203. CDP-ethanolamine: diacylglycerol ethanolamine phosphotransferase (20:5(5Z,8Z,11Z,14Z,17Z)/14:0) (ETHAPT_EPA_MYRS_c), EC 2.7.8.1
   CDP-ethanolamine + 1,2-Diacyl-sn-glycerol(20:5(5Z,8Z,11Z,14Z,17Z)/14:0) → H+ + CMP + Phosphatidylethanolamine(20:5(5Z,8Z,11Z,14Z,17Z)/14:0)  (cytoplasm)
   Genes: (302316) or (303599)
   KEGG R02057
   Note: Based on homology. Genes not characterized. One of the genes is probably more specific for CDP-choline and one for CDP-ethanolamine. Some general info: DOI: 10.1002/iub.337

204. 1-5,8,11,14,17-Icosapentaenoyl-sn-glycerol-3-phosphate O-acyltransferase (C16:0) (CoA Substrate) (AGPATCOA_EPA_PALM_c), EC 2.3.1.51
   Palmitoyl-CoA (C16:0) + 1-(5Z,8Z,11Z,14Z,17Z)-Eicosapentaenoyl-sn-glycerol-3-phosphate → CoA + 1-5,8,11,14,17-eicosapentaenoyl-2-hexadecanoyl-sn-glycerol-3-phosphate  (cytoplasm)
   Genes: (302778) or (302917)
   KEGG R02241
   Note: Based on homology. Adds a acyl-CoA from the cytosolic CoA pool to the sn-2 position of a 1-acyl-sn-glycerol-3-phosphate molecule. CoA pool was determined from Supp figure 2 of 10.1016/j.ymben.2013.12.003. 302917 has homology to Thaps3_264297 and is well characterized in DOI 10.1073/pnas.1309299110. It is down regulated during stress induced lipid accumulation. Has lipase, phospholipase and LPAAT activity.

205. Phosphatidate phosphatase (20:5(5Z,8Z,11Z,14Z,17Z)/16:0) (PAPA_EPA_PALM_c), EC 3.1.3.4
   H2O + 1-5,8,11,14,17-eicosapentaenoyl-2-hexadecanoyl-sn-glycerol-3-phosphate → Phosphate + 1,2-Diacyl-sn-glycerol(20:5(5Z,8Z,11Z,14Z,17Z)/16:0)  (cytoplasm)
   Genes: (309510) or (302974) or (311170)
   KEGG R02239
   Note: Based on homology. Genes not characterized. Homology to Arabidopsis and human PAP2/Lipin

206. CDP-choline: diacylglycerol choline phosphotransferase (20:5(5Z,8Z,11Z,14Z,17Z)/16:0) (CHOPT_EPA_PALM_c), EC 2.7.8.2
   CDP-choline + 1,2-Diacyl-sn-glycerol(20:5(5Z,8Z,11Z,14Z,17Z)/16:0) → H+ + CMP + Phosphatidylcholine(20:5(5Z,8Z,11Z,14Z,17Z)/16:0)  (cytoplasm)
   Genes: (302316) or (303599)
   KEGG R01321
   Note: Based on homology. Genes not characterized. One of the genes is probably more specific for CDP-choline and one for CDP-ethanolamine. Some general info: DOI: 10.1002/iub.337

207. Diacylglycerol kinase(20:5(5Z,8Z,11Z,14Z,17Z)/16:0) (DAGK_EPA_PALM_c), EC 2.7.1.107
   ATP + 1,2-Diacyl-sn-glycerol(20:5(5Z,8Z,11Z,14Z,17Z)/16:0) → H+ + ADP + 1-5,8,11,14,17-eicosapentaenoyl-2-hexadecanoyl-sn-glycerol-3-phosphate  (cytoplasm)
   Genes: 306525
   KEGG R02240
   Note: Based on homology.

208. CDP-diacylglycerol synthase(20:5(5Z,8Z,11Z,14Z,17Z)/16:0) (CDPDAGS_EPA_PALM_c), EC 2.7.7.41
   H+ + CTP + 1-5,8,11,14,17-eicosapentaenoyl-2-hexadecanoyl-sn-glycerol-3-phosphate → Diphosphate + CDP-1,2-diacyl-sn-glycerol(20:5(5Z,8Z,11Z,14Z,17Z)/16:0)  (cytoplasm)
   Genes: (302094) or (302363)
   KEGG R01799
   Note: Based on homology. Genes not characterized. 302363 has no good localization information; may be in other compartments.

209. CDP-diacylglycerol: myo-inositol 3-phosphatidyl transferase (20:5(5Z,8Z,11Z,14Z,17Z)/16:0) (CDIPT_EPA_PALM_c), EC 2.7.8.11
   myo-Inositol + CDP-1,2-diacyl-sn-glycerol(20:5(5Z,8Z,11Z,14Z,17Z)/16:0) → H+ + CMP + phosphatidylinositol(20:5(5Z,8Z,11Z,14Z,17Z)/16:0)  (cytoplasm)
   Genes: 300838
   KEGG R01802
   Note: Based on homology. Gene not characterized. Only included PI lipids based on detected FAs in doi:10.1016/S0031-9422(97)01080-7 (Alonso et.al. Phytochemistry 47(8) 1473-1481).

210. CDP-ethanolamine: diacylglycerol ethanolamine phosphotransferase (20:5(5Z,8Z,11Z,14Z,17Z)/16:0) (ETHAPT_EPA_PALM_c), EC 2.7.8.1
   CDP-ethanolamine + 1,2-Diacyl-sn-glycerol(20:5(5Z,8Z,11Z,14Z,17Z)/16:0) → H+ + CMP + Phosphatidylethanolamine(20:5(5Z,8Z,11Z,14Z,17Z)/16:0)  (cytoplasm)
   Genes: (302316) or (303599)
   KEGG R02057
   Note: Based on homology. Genes not characterized. One of the genes is probably more specific for CDP-choline and one for CDP-ethanolamine. Some general info: DOI: 10.1002/iub.337

211. 1-5,8,11,14,17-Icosapentaenoyl-sn-glycerol-3-phosphate O-acyltransferase (C16:1(9Z)) (CoA Substrate) (AGPATCOA_EPA_HDE_c), EC 2.3.1.51
   (9Z)-hexadecenoyl-CoA + 1-(5Z,8Z,11Z,14Z,17Z)-Eicosapentaenoyl-sn-glycerol-3-phosphate → CoA + 1-5,8,11,14,17-eicosapentaenoyl-2-9-hexadecenoyl-sn-glycerol-3-phosphate  (cytoplasm)
   Genes: (302778) or (302917)
   KEGG R02241
   Note: Based on homology. Adds a acyl-CoA from the cytosolic CoA pool to the sn-2 position of a 1-acyl-sn-glycerol-3-phosphate molecule. CoA pool was determined from Supp figure 2 of 10.1016/j.ymben.2013.12.003. 302917 has homology to Thaps3_264297 and is well characterized in DOI 10.1073/pnas.1309299110. It is down regulated during stress induced lipid accumulation. Has lipase, phospholipase and LPAAT activity.

212. Phosphatidate phosphatase (20:5(5Z,8Z,11Z,14Z,17Z)/16:1(9Z)) (PAPA_EPA_HDE_c), EC 3.1.3.4
   H2O + 1-5,8,11,14,17-eicosapentaenoyl-2-9-hexadecenoyl-sn-glycerol-3-phosphate → Phosphate + 1,2-Diacyl-sn-glycerol(20:5(5Z,8Z,11Z,14Z,17Z)/16:1(9Z))  (cytoplasm)
   Genes: (309510) or (302974) or (311170)
   KEGG R02239
   Note: Based on homology. Genes not characterized. Homology to Arabidopsis and human PAP2/Lipin

213. CDP-choline: diacylglycerol choline phosphotransferase (20:5(5Z,8Z,11Z,14Z,17Z)/16:1(9Z)) (CHOPT_EPA_HDE_c), EC 2.7.8.2
   CDP-choline + 1,2-Diacyl-sn-glycerol(20:5(5Z,8Z,11Z,14Z,17Z)/16:1(9Z)) → H+ + CMP + Phosphatidylcholine(20:5(5Z,8Z,11Z,14Z,17Z)/16:1(9Z))  (cytoplasm)
   Genes: (302316) or (303599)
   KEGG R01321
   Note: Based on homology. Genes not characterized. One of the genes is probably more specific for CDP-choline and one for CDP-ethanolamine. Some general info: DOI: 10.1002/iub.337

214. Diacylglycerol kinase(20:5(5Z,8Z,11Z,14Z,17Z)/16:1(9Z)) (DAGK_EPA_HDE_c), EC 2.7.1.107
   ATP + 1,2-Diacyl-sn-glycerol(20:5(5Z,8Z,11Z,14Z,17Z)/16:1(9Z)) → H+ + ADP + 1-5,8,11,14,17-eicosapentaenoyl-2-9-hexadecenoyl-sn-glycerol-3-phosphate  (cytoplasm)
   Genes: 306525
   KEGG R02240
   Note: Based on homology.

215. CDP-diacylglycerol synthase(20:5(5Z,8Z,11Z,14Z,17Z)/16:1(9Z)) (CDPDAGS_EPA_HDE_c), EC 2.7.7.41
   H+ + CTP + 1-5,8,11,14,17-eicosapentaenoyl-2-9-hexadecenoyl-sn-glycerol-3-phosphate → Diphosphate + CDP-1,2-diacyl-sn-glycerol(20:5(5Z,8Z,11Z,14Z,17Z)/16:1(9Z))  (cytoplasm)
   Genes: (302094) or (302363)
   KEGG R01799
   Note: Based on homology. Genes not characterized. 302363 has no good localization information; may be in other compartments.

216. CDP-diacylglycerol: myo-inositol 3-phosphatidyl transferase (20:5(5Z,8Z,11Z,14Z,17Z)/16:1(9Z)) (CDIPT_EPA_HDE_c), EC 2.7.8.11
   myo-Inositol + CDP-1,2-diacyl-sn-glycerol(20:5(5Z,8Z,11Z,14Z,17Z)/16:1(9Z)) → H+ + CMP + phosphatidylinositol(20:5(5Z,8Z,11Z,14Z,17Z)/16:1(9Z))  (cytoplasm)
   Genes: 300838
   KEGG R01802
   Note: Based on homology. Gene not characterized. Only included PI lipids based on detected FAs in doi:10.1016/S0031-9422(97)01080-7 (Alonso et.al. Phytochemistry 47(8) 1473-1481).

217. CDP-ethanolamine: diacylglycerol ethanolamine phosphotransferase (20:5(5Z,8Z,11Z,14Z,17Z)/16:1(9Z)) (ETHAPT_EPA_HDE_c), EC 2.7.8.1
   CDP-ethanolamine + 1,2-Diacyl-sn-glycerol(20:5(5Z,8Z,11Z,14Z,17Z)/16:1(9Z)) → H+ + CMP + Phosphatidylethanolamine(20:5(5Z,8Z,11Z,14Z,17Z)/16:1(9Z))  (cytoplasm)
   Genes: (302316) or (303599)
   KEGG R02057
   Note: Based on homology. Genes not characterized. One of the genes is probably more specific for CDP-choline and one for CDP-ethanolamine. Some general info: DOI: 10.1002/iub.337

218. 1-5,8,11,14,17-Icosapentaenoyl-sn-glycerol-3-phosphate O-acyltransferase (C18:0) (CoA Substrate) (AGPATCOA_EPA_STC_c), EC 2.3.1.51
   Octadecanoyl-CoA + 1-(5Z,8Z,11Z,14Z,17Z)-Eicosapentaenoyl-sn-glycerol-3-phosphate → CoA + 1-5,8,11,14,17-eicosapentaenoyl-2-octadecanoyl-sn-glycerol-3-phosphate  (cytoplasm)
   Genes: (302778) or (302917)
   KEGG R02241
   Note: Based on homology. Adds a acyl-CoA from the cytosolic CoA pool to the sn-2 position of a 1-acyl-sn-glycerol-3-phosphate molecule. CoA pool was determined from Supp figure 2 of 10.1016/j.ymben.2013.12.003. 302917 has homology to Thaps3_264297 and is well characterized in DOI 10.1073/pnas.1309299110. It is down regulated during stress induced lipid accumulation. Has lipase, phospholipase and LPAAT activity.

219. Phosphatidate phosphatase (20:5(5Z,8Z,11Z,14Z,17Z)/18:0) (PAPA_EPA_STC_c), EC 3.1.3.4
   H2O + 1-5,8,11,14,17-eicosapentaenoyl-2-octadecanoyl-sn-glycerol-3-phosphate → Phosphate + 1,2-Diacyl-sn-glycerol(20:5(5Z,8Z,11Z,14Z,17Z)/18:0)  (cytoplasm)
   Genes: (309510) or (302974) or (311170)
   KEGG R02239
   Note: Based on homology. Genes not characterized. Homology to Arabidopsis and human PAP2/Lipin

220. CDP-choline: diacylglycerol choline phosphotransferase (20:5(5Z,8Z,11Z,14Z,17Z)/18:0) (CHOPT_EPA_STC_c), EC 2.7.8.2
   CDP-choline + 1,2-Diacyl-sn-glycerol(20:5(5Z,8Z,11Z,14Z,17Z)/18:0) → H+ + CMP + Phosphatidylcholine(20:5(5Z,8Z,11Z,14Z,17Z)/18:0)  (cytoplasm)
   Genes: (302316) or (303599)
   KEGG R01321
   Note: Based on homology. Genes not characterized. One of the genes is probably more specific for CDP-choline and one for CDP-ethanolamine. Some general info: DOI: 10.1002/iub.337

221. Diacylglycerol kinase(20:5(5Z,8Z,11Z,14Z,17Z)/18:0) (DAGK_EPA_STC_c), EC 2.7.1.107
   ATP + 1,2-Diacyl-sn-glycerol(20:5(5Z,8Z,11Z,14Z,17Z)/18:0) → H+ + ADP + 1-5,8,11,14,17-eicosapentaenoyl-2-octadecanoyl-sn-glycerol-3-phosphate  (cytoplasm)
   Genes: 306525
   KEGG R02240
   Note: Based on homology.

222. CDP-ethanolamine: diacylglycerol ethanolamine phosphotransferase (20:5(5Z,8Z,11Z,14Z,17Z)/18:0) (ETHAPT_EPA_STC_c), EC 2.7.8.1
   CDP-ethanolamine + 1,2-Diacyl-sn-glycerol(20:5(5Z,8Z,11Z,14Z,17Z)/18:0) → H+ + CMP + Phosphatidylethanolamine(20:5(5Z,8Z,11Z,14Z,17Z)/18:0)  (cytoplasm)
   Genes: (302316) or (303599)
   KEGG R02057
   Note: Based on homology. Genes not characterized. One of the genes is probably more specific for CDP-choline and one for CDP-ethanolamine. Some general info: DOI: 10.1002/iub.337

223. 1-5,8,11,14,17-Icosapentaenoyl-sn-glycerol-3-phosphate O-acyltransferase (C18:1(9Z)) (CoA Substrate) (AGPATCOA_EPA_OLE_c), EC 2.3.1.51
   (9Z)-octadecenoyl-CoA + 1-(5Z,8Z,11Z,14Z,17Z)-Eicosapentaenoyl-sn-glycerol-3-phosphate → CoA + 1-5,8,11,14,17-eicosapentaenoyl-2-9-octadecenoyl-sn-glycerol-3-phosphate  (cytoplasm)
   Genes: (302778) or (302917)
   KEGG R02241
   Note: Based on homology. Adds a acyl-CoA from the cytosolic CoA pool to the sn-2 position of a 1-acyl-sn-glycerol-3-phosphate molecule. CoA pool was determined from Supp figure 2 of 10.1016/j.ymben.2013.12.003. 302917 has homology to Thaps3_264297 and is well characterized in DOI 10.1073/pnas.1309299110. It is down regulated during stress induced lipid accumulation. Has lipase, phospholipase and LPAAT activity.

224. Phosphatidate phosphatase (20:5(5Z,8Z,11Z,14Z,17Z)/18:1(9Z)) (PAPA_EPA_OLE_c), EC 3.1.3.4
   H2O + 1-5,8,11,14,17-eicosapentaenoyl-2-9-octadecenoyl-sn-glycerol-3-phosphate → Phosphate + 1,2-Diacyl-sn-glycerol(20:5(5Z,8Z,11Z,14Z,17Z)/18:1(9Z))  (cytoplasm)
   Genes: (309510) or (302974) or (311170)
   KEGG R02239
   Note: Based on homology. Genes not characterized. Homology to Arabidopsis and human PAP2/Lipin

225. CDP-choline: diacylglycerol choline phosphotransferase (20:5(5Z,8Z,11Z,14Z,17Z)/18:1(9Z)) (CHOPT_EPA_OLE_c), EC 2.7.8.2
   CDP-choline + 1,2-Diacyl-sn-glycerol(20:5(5Z,8Z,11Z,14Z,17Z)/18:1(9Z)) → H+ + CMP + Phosphatidylcholine(20:5(5Z,8Z,11Z,14Z,17Z)/18:1(9Z))  (cytoplasm)
   Genes: (302316) or (303599)
   KEGG R01321
   Note: Based on homology. Genes not characterized. One of the genes is probably more specific for CDP-choline and one for CDP-ethanolamine. Some general info: DOI: 10.1002/iub.337

226. Diacylglycerol kinase(20:5(5Z,8Z,11Z,14Z,17Z)/18:1(9Z)) (DAGK_EPA_OLE_c), EC 2.7.1.107
   ATP + 1,2-Diacyl-sn-glycerol(20:5(5Z,8Z,11Z,14Z,17Z)/18:1(9Z)) → H+ + ADP + 1-5,8,11,14,17-eicosapentaenoyl-2-9-octadecenoyl-sn-glycerol-3-phosphate  (cytoplasm)
   Genes: 306525
   KEGG R02240
   Note: Based on homology.

227. CDP-ethanolamine: diacylglycerol ethanolamine phosphotransferase (20:5(5Z,8Z,11Z,14Z,17Z)/18:1(9Z)) (ETHAPT_EPA_OLE_c), EC 2.7.8.1
   CDP-ethanolamine + 1,2-Diacyl-sn-glycerol(20:5(5Z,8Z,11Z,14Z,17Z)/18:1(9Z)) → H+ + CMP + Phosphatidylethanolamine(20:5(5Z,8Z,11Z,14Z,17Z)/18:1(9Z))  (cytoplasm)
   Genes: (302316) or (303599)
   KEGG R02057
   Note: Based on homology. Genes not characterized. One of the genes is probably more specific for CDP-choline and one for CDP-ethanolamine. Some general info: DOI: 10.1002/iub.337

228. 1-5,8,11,14,17-Icosapentaenoyl-sn-glycerol-3-phosphate O-acyltransferase (C20:5(5Z,8Z,11Z,14Z,17Z)) (CoA Substrate) (AGPATCOA_EPA_EPA_c), EC 2.3.1.51
   (5Z,8Z,11Z,14Z,17Z)-eicosapentaenoyl-CoA + 1-(5Z,8Z,11Z,14Z,17Z)-Eicosapentaenoyl-sn-glycerol-3-phosphate → CoA + 1-5,8,11,14,17-eicosapentaenoyl-2-5,8,11,14,17-eicosapentaenoyl-sn-glycerol-3-phosphate  (cytoplasm)
   Genes: (302778) or (302917)
   KEGG R02241
   Note: Based on homology. Adds a acyl-CoA from the cytosolic CoA pool to the sn-2 position of a 1-acyl-sn-glycerol-3-phosphate molecule. CoA pool was determined from Supp figure 2 of 10.1016/j.ymben.2013.12.003. 302917 has homology to Thaps3_264297 and is well characterized in DOI 10.1073/pnas.1309299110. It is down regulated during stress induced lipid accumulation. Has lipase, phospholipase and LPAAT activity.

229. Phosphatidate phosphatase (20:5(5Z,8Z,11Z,14Z,17Z)/20:5(5Z,8Z,11Z,14Z,17Z)) (PAPA_EPA_EPA_c), EC 3.1.3.4
   H2O + 1-5,8,11,14,17-eicosapentaenoyl-2-5,8,11,14,17-eicosapentaenoyl-sn-glycerol-3-phosphate → Phosphate + 1,2-Diacyl-sn-glycerol(20:5(5Z,8Z,11Z,14Z,17Z)/20:5(5Z,8Z,11Z,14Z,17Z))  (cytoplasm)
   Genes: (309510) or (302974) or (311170)
   KEGG R02239
   Note: Based on homology. Genes not characterized. Homology to Arabidopsis and human PAP2/Lipin